One subsystem of Phenylobacterium-zucineum (paromita98/RECONSTRUCTION-OF-GENOME-SCALE-METABOLIC-MODEL), a genome-scale metabolic model of Phenylobacterium zucineum: 5 reactions and 3 genes.

- CO2 + H2O + NH3 + 2 ATP → 3 H+ + 2 ADP + Phosphate + Carbamoylphosphate in the cytosol. Carbon-dioxide:ammonia ligase (ADP-forming,carbamate-phosphorylating) (EC 6.3.4.16, 2.7.2.5), encoded by NC_011144_1_2974648_2977842.
- Carbamoylphosphate + Ornithine → H+ + Phosphate + Citrulline in the cytosol. Carbamoyl-phosphate:L-ornithine carbamoyltransferase (EC 2.1.3.3), no gene assigned.
- ATP + Citrulline + L-Aspartate → 2 H+ + AMP + PPi + L-Argininosuccinate in the cytosol. L-Citrulline:L-aspartate ligase (AMP-forming) (EC 6.3.4.5), encoded by NC_011144_1_39864_38653.
- L-Argininosuccinate ⇌ Fumarate + L-Arginine in the cytosol. 2-(Nomega-L-arginino)succinate arginine-lyase (fumarate-forming) (EC 4.3.2.1), encoded by NC_011144_1_685550_684162.
- H2O + L-Arginine → Ornithine + Urea in the cytosol. L-Arginine amidinohydrolase (EC 3.5.3.1), no gene assigned.

Subsystem: urea cycle